De Novo Triacylglycerol Biosynthesis TG(20:0/17:0/19:0) (SMP0108264, PW109306)

Organism: Bos taurus
Category: Metabolite Pathway / Metabolic
Propagated by homology from SMP0026165

Description:
A triglyceride (TG, triacylglycerol, TAG, or triacylglyceride) is an ester derived from glycerol and three fatty acids. Triglycerides are the main constituents of body fat in humans and other animals, as well as vegetable fat. They are also present in the blood to enable the bidirectional transference of adipose fat and blood glucose from the liver, and are a major component of human skin oils (Wikipedia). De novo biosynthesis of triglycerides is also known as the phosphatidic acid pathway, and it is mainly associated with the liver and adipose tissue. All membrane-localized enzymes are coloured dark green in the image. First, dihydroxyacetone phosphate (or glycerone phosphate) from glycolysis is used by the cytosolic enzyme glycerol-3-phosphate dehydrogenase [NAD(+)] to synthesize sn-glycerol 3-phosphate. Second, the mitochondrial outer membrane enzyme glycerol-3-phosphate acyltransferase esterifies an acyl-group to the sn-1 position of sn-glycerol 3-phosphate to form 1-acyl-sn-glycerol 3-phosphate (lysophosphatidic acid or LPA). The next three steps are localized to the endoplasmic reticulum membrane. The enzyme 1-acyl-sn-glycerol-3-phosphate acyltransferase converts LPA into phosphatidic acid (1,2-diacyl-sn-glycerol 3-phosphate) by esterifying an acyl-group to the sn-2 position of the glycerol backbone. Next, magnesium-dependent phosphatidate phosphatase catalyzes the conversion of phosphatidic acid into diacylglycerol. Last, the enzyme diacylglycerol O-acyltransferase synthesizes triacylglycerol from diacylglycerol and a fatty acyl-CoA.

Proteins:
Glycerol-3-phosphate dehydrogenase [NAD(+)], cytoplasmic (GPD1, Q5EA88); Dihydroxyacetone phosphate acyltransferase (GNPAT, A4IF87); Lipin 1 (LPIN1, E1BPE8); Diacylglycerol O-acyltransferase 1 (DGAT1, Q8MK44); 1-acyl-sn-glycerol-3-phosphate acyltransferase alpha (AGPAT1, Q95JH2)

Metabolites:
Coenzyme A; DG(20:0/17:0/0:0); Dihydroxyacetone phosphate; Eicosanoyl-CoA; Glycerol 3-phosphate; Heptadecanoyl-CoA; Hydrogen Ion; LPA(20:0/0:0); NAD; NADH; Nonadecanoyl-CoA; PA(20:0/17:0); Phosphate; TG(20:0/17:0/19:0); Water

Reactions and transport:
1. NADH + Dihydroxyacetone phosphate + Hydrogen Ion => NAD + Glycerol 3-phosphate; catalysed by Glycerol-3-phosphate dehydrogenase [NAD(+)], cytoplasmic (GPD1)
2. Eicosanoyl-CoA + Glycerol 3-phosphate => Coenzyme A + LPA(20:0/0:0); catalysed by Dihydroxyacetone phosphate acyltransferase (GNPAT)
3. Transport: LPA(20:0/0:0) [Mitochondrial Outer Membrane] => LPA(20:0/0:0) [Endoplasmic Reticulum Membrane]
4. LPA(20:0/0:0) + Heptadecanoyl-CoA => Coenzyme A + PA(20:0/17:0); catalysed by 1-acyl-sn-glycerol-3-phosphate acyltransferase alpha (AGPAT1)
5. PA(20:0/17:0) + Water => DG(20:0/17:0/0:0) + Phosphate; catalysed by Lipin 1 (LPIN1)
6. DG(20:0/17:0/0:0) + Nonadecanoyl-CoA => Coenzyme A + TG(20:0/17:0/19:0); catalysed by Diacylglycerol O-acyltransferase 1 (DGAT1)

Linked pathways:
Glycolysis via Dihydroxyacetone phosphate

References:
PMID 8944226, PMID 16305752, PMID 11860120, PMID 19393038, PMID 11827942, PMID 12077321